One subsystem of 504 (emmaatlls/git_repository_emma), a genome-scale metabolic model of an organism or community that the file does not name: 24 reactions and 23 genes.
The model file names no subsystems; reactions are grouped by the subsystem or pathway that their identifiers have in BiGG, VMH, KEGG or MetaCyc, so a group may be only a fragment of its pathway.

reaction | equation | compartment | EC | gene rule | PMID
Homoserine O trans acetylase | Acetyl-CoA + L-Homoserine => O Acetyl L homoserine + CoA | cytosol | 2.3.1.31 | BJFLDI_00857 or BJFLDI_05257 or (BJFLDI_03384 and BJFLDI_03385) | -
O acetylhomoserine  thiol  lyase | O Acetyl L homoserine + Hydrogen sulfide => Acetate + H+ + L-Homocysteine | cytosol | 2.5.1.49 | BJFLDI_00859 or BJFLDI_05116 or BJFLDI_05257 | -
Metb1 (rev) | O Acetyl L homoserine + L-Cysteine <=> Acetate + L-Cystathionine + H+ | cytosol | 2.5.1.48 | BJFLDI_05116 | -
Cystathionine g lyase | L-Cystathionine + H2O => 2-Oxobutanoate + L-Cysteine + Ammonium | cytosol | 4.4.1.1 | BJFLDI_05116 | -
O-succinylhomoserine lyase (L-cysteine) | L-Cysteine + O-Succinyl-L-homoserine => L-Cystathionine + H+ + Succinate | cytosol | 2.5.1.48 | BJFLDI_05116 or BJFLDI_05257 | -
Cystathionine b-lyase | L-Cystathionine + H2O => L-Homocysteine + Ammonium + Pyruvate | cytosol | 4.4.1.8 | BJFLDI_05116 or BJFLDI_05178 | -
Adenosylhomocysteinase | S-Adenosyl-L-homocysteine + H2O <=> Adenosine + L-Homocysteine | cytosol | 3.3.1.1 | BJFLDI_02838 | -
Cystathionine beta synthase | L-Homocysteine + L-Serine => L-Cystathionine + H2O | cytosol | 4.2.1.22 | BJFLDI_05117 | -
Homocysteine S-methyltransferase | S-Adenosyl-L-methionine + L-Homocysteine => S-Adenosyl-L-homocysteine + H+ + L-Methionine | cytosol | 2.1.1.10 | BJFLDI_03640 or BJFLDI_03649 | -
S-adenosylhomocysteine nucleosidase | S-Adenosyl-L-homocysteine + H2O => Adenine + S-Ribosyl-L-homocysteine | cytosol | 3.2.2.9 | BJFLDI_02530 | -
S-ribosylhomocysteine cleavage enzyme | S-Ribosyl-L-homocysteine => 4,5-dihydroxy-2,3-pentanedione + L-Homocysteine | cytosol | 4.4.1.21 | - | -
4,5-dihydroxy-2,3-pentanedione cyclization (spontaneous) | 4,5-dihydroxy-2,3-pentanedione => (2R,4S)-2-methyl-2,4-dihydroxydihydrofuran-3-one | cytosol | - | none (spontaneous) | -
(2R,4S)-2-methyl-2,3,3,4-tetrahydroxytetrahydrofuran synthesis (spontaneous) | H2O + (2R,4S)-2-methyl-2,4-dihydroxydihydrofuran-3-one => (2R,4S)-2-methyl-2,3,3,4-tetrahydroxytetrahydrofuran | cytosol | - | none (spontaneous) | -
Methionine synthase | 5-Methyltetrahydrofolate + L-Homocysteine => H+ + L-Methionine + 5,6,7,8-Tetrahydrofolate | cytosol | 2.1.1.13 | BJFLDI_02648 or BJFLDI_03424 or BJFLDI_03640 | -
Methionine adenosyltransferase | ATP + H2O + L-Methionine => S-Adenosyl-L-methionine + Phosphate + Diphosphate | cytosol | 2.5.1.6 | BJFLDI_02837 | -
Cytosine 5 methyltransferase | S-Adenosyl-L-methionine + Cytosine <=> 5-Methylcytosine + S-Adenosyl-L-homocysteine + H+ | cytosol | 2.1.1.37 | BJFLDI_02214 or BJFLDI_02442 | -
Methionine g lyase | H2O + L-Methionine => 2-Oxobutanoate + Methanethiol + Ammonium | cytosol | 4.4.1.11 | BJFLDI_05116 | -
Methionine oxidation (spontaneous) | Hydrogen peroxide + L-Methionine => H2O + L-Methionine Sulfoxide | cytosol | - | none (spontaneous) | -
L-methionine-S-oxide reductase | L-Methionine Sulfoxide + Reduced thioredoxin => H2O + L-Methionine + Oxidized thioredoxin | cytosol | 1.8.4.13, 1.8.4.14 | BJFLDI_00111 or BJFLDI_00898 or BJFLDI_01765 or BJFLDI_01814 or (BJFLDI_00111 and BJFLDI_00898) or (BJFLDI_00111 and BJFLDI_01814) or (BJFLDI_00898 and BJFLDI_01765) or (BJFLDI_01765 and BJFLDI_01814) | -
Methionine oxidation 2 (spontaneous) | Hydrogen peroxide + L-Methionine => H2O + L-methionine-R-sulfoxide | cytosol | - | none (spontaneous) | -
L-methionine-R-sulfoxide reductase | L-methionine-R-sulfoxide + Reduced thioredoxin => H2O + L-Methionine + Oxidized thioredoxin | cytosol | 1.8.4.14 | BJFLDI_00111 or BJFLDI_00898 or BJFLDI_01765 or BJFLDI_01814 or BJFLDI_05379 or (BJFLDI_00111 and BJFLDI_00898) or (BJFLDI_00111 and BJFLDI_05379) or (BJFLDI_00898 and BJFLDI_01765) or (BJFLDI_01765 and BJFLDI_05379) | -
MS_1 | L-Homocysteine + 5 Methyltetrahydropteroyltri L glutamate C25H36N8O12 <=> Tetrahydropteroyltri L glutamate C24H34N8O12 + L-Methionine | cytosol | - | BJFLDI_04465 | -
O-succinylhomoserine lyase (H2S) | Hydrogen sulfide + O-Succinyl-L-homoserine <=> H+ + L-Homocysteine + Succinate | cytosol | 2.5.1.-, 2.5.1.48 | BJFLDI_05116 or BJFLDI_05257 | -
O succinylhomoserine lyase  elimination   reversible | H2O + O-Succinyl-L-homoserine => 2-Oxobutanoate + H+ + Ammonium + Succinate | cytosol | 2.5.1.48, 4.2.99.9 | BJFLDI_05116 | -

Genes: BJFLDI_02530, BJFLDI_02838, BJFLDI_00859, BJFLDI_05116, BJFLDI_05257, BJFLDI_05178, BJFLDI_05117, BJFLDI_02214, BJFLDI_02442, BJFLDI_03640, BJFLDI_03649, BJFLDI_00857, BJFLDI_03384, BJFLDI_03385, BJFLDI_02837, BJFLDI_02648, BJFLDI_03424, BJFLDI_00111, BJFLDI_00898, BJFLDI_01765, BJFLDI_01814, BJFLDI_05379, BJFLDI_04465

Subsystem: Methionine Metabolism